EMBL GEMs Parabacteroides goldsteinii DSM 19448 WAL 12034: Central Metabolism
Organism: Parabacteroides goldsteinii DSM 19448 WAL 12034
4 reactions and 9 genes.
The model file names no subsystems; reactions are grouped by the subsystem or pathway that their identifiers have in BiGG, VMH, KEGG or MetaCyc, so a group may be only a fragment of its pathway.

- Menaquinone 8 [cytosol] + Succinate [cytosol] + 2 H+ [periplasm] → Fumarate [cytosol] + 2 H+ [cytosol] + Menaquinol 8 [cytosol]. Fumarate reductase / succinate dehydrogenase (irreversible) (periplasmic, membrane potential dissipating), encoded by K6V26_RS23380 and K6V26_RS23375 and WP_009860315.1.
- Myo-Inositol + NAD+ → H+ + NADH + 2-Inosose in the cytosol. Inositol 2-dehydrogenase (EC 1.1.1.18), encoded by WP_007654247.1 or WP_007658430.1 or WP_046146265.1 or WP_087880811.1.
- CoA + Pyruvate + Ferredoxin (oxidized form 4:2) → Acetyl-CoA + CO2 + H+ + Ferredoxin (reduced form 4:2) in the cytosol. Pyruvate synthase, encoded by WP_046147481.1.
- ATP + Phosphate + Pyruvate → AMP + H+ + Phosphoenolpyruvate + Diphosphate in the cytosol. Pyruvate,phosphate dikinase. (EC 2.7.9.1), encoded by WP_007656792.1.

Genes: K6V26_RS23380, K6V26_RS23375, WP_009860315.1, WP_007654247.1, WP_007658430.1, WP_046146265.1, WP_087880811.1, WP_046147481.1, WP_007656792.1